Cardiolipin Biosynthesis CL(14:0/17:0/17:0/a-21:0) (SMP0628989)

Organism: Rattus norvegicus
Category: Metabolite Pathway / Metabolic
Propagated by homology from SMP0200314

Summary:
Cardiolipin (CL) is an important component of the inner mitochondrial membrane where it constitutes about 20% of the total lipid composition. It is essential for the optimal function of numerous enzymes that are involved in mitochondrial energy metabolism (Wikipedia). Cardiolipin biosynthesis occurs mainly in the mitochondria, but there also exists an alternative synthesis route for CDP-diacylglycerol that takes place in the endoplasmic reticulum. This second route may supplement this pathway. All membrane-localized enzymes are coloured dark green in the image. First, dihydroxyacetone phosphate (or glycerone phosphate) from glycolysis is used by the cytosolic enzyme glycerol-3-phosphate dehydrogenase [NAD(+)] to synthesize sn-glycerol 3-phosphate. Second, the mitochondrial outer membrane enzyme glycerol-3-phosphate acyltransferase esterifies an acyl-group to the sn-1 position of sn-glycerol 3-phosphate to form 1-acyl-sn-glycerol 3-phosphate (lysophosphatidic acid or LPA). Third, the enzyme 1-acyl-sn-glycerol-3-phosphate acyltransferase converts LPA into phosphatidic acid (PA or 1,2-diacyl-sn-glycerol 3-phosphate) by esterifying an acyl-group to the sn-2 position of the glycerol backbone. PA is then transferred to the inner mitochondrial membrane to continue cardiolipin synthesis. Fourth, magnesium-dependent phosphatidate cytidylyltransferase catalyzes the conversion of PA into CDP-diacylglycerol. Fifth, CDP-diacylglycerol--glycerol-3-phosphate 3-phosphatidyltransferase synthesizes phosphatidylglycerophosphate (PGP). Sixth, phosphatidylglycerophosphatase and protein-tyrosine phosphatase dephosphorylates PGP to form phosphatidylglycerol (PG). Last, cardiolipin synthase catalyzes the synthesis of cardiolipin by transferring a phosphatidyl group from a second CDP-diacylglycerol to PG. It requires a divalent metal cation cofactor.

References:
PMID 15057822, PMID 22673903, PMID 15489334, PMID 15632090